# Cardiolipin Biosynthesis CL(a-13:0/i-16:0/i-22:0/i-21:0)[rac] (SMP0440245)

Organism: Homo sapiens
Category: Metabolite Pathway / Metabolic

## Summary
Cardiolipin (CL) is an important component of the inner mitochondrial membrane where it constitutes about 20% of the total lipid composition. It is essential for the optimal function of numerous enzymes that are involved in mitochondrial energy metabolism (Wikipedia). Cardiolipin biosynthesis occurs mainly in the mitochondria, but there also exists an alternative synthesis route for CDP-diacylglycerol that takes place in the endoplasmic reticulum. This second route may supplement this pathway. All membrane-localized enzymes are coloured dark green in the image. First, dihydroxyacetone phosphate (or glycerone phosphate) from glycolysis is used by the cytosolic enzyme glycerol-3-phosphate dehydrogenase [NAD(+)] to synthesize sn-glycerol 3-phosphate. Second, the mitochondrial outer membrane enzyme glycerol-3-phosphate acyltransferase esterifies an acyl-group to the sn-1 position of sn-glycerol 3-phosphate to form 1-acyl-sn-glycerol 3-phosphate (lysophosphatidic acid or LPA). Third, the enzyme 1-acyl-sn-glycerol-3-phosphate acyltransferase converts LPA into phosphatidic acid (PA or 1,2-diacyl-sn-glycerol 3-phosphate) by esterifying an acyl-group to the sn-2 position of the glycerol backbone. PA is then transferred to the inner mitochondrial membrane to continue cardiolipin synthesis. Fourth, magnesium-dependent phosphatidate cytidylyltransferase catalyzes the conversion of PA into CDP-diacylglycerol. Fifth, CDP-diacylglycerol--glycerol-3-phosphate 3-phosphatidyltransferase synthesizes phosphatidylglycerophosphate (PGP). Sixth, phosphatidylglycerophosphatase and protein-tyrosine phosphatase dephosphorylates PGP to form phosphatidylglycerol (PG). Last, cardiolipin synthase catalyzes the synthesis of cardiolipin by transferring a phosphatidyl group from a second CDP-diacylglycerol to PG. It requires a divalent metal cation cofactor.

## References
PMID 16678169, PMID 21173190, PMID 22409430, PMID 18238778, PMID 16460752, PMID 24549054, PMID 7772607, PMID 14702039, PMID 17974005